# Cardiolipin Biosynthesis CL(15:0/15:0/a-21:0/a-25:0) (SMP0278918)

Organism: Mus musculus
Category: Metabolite Pathway / Metabolic

## Description
Cardiolipin (CL) is an important component of the inner mitochondrial membrane where it constitutes about 20% of the total lipid composition. It is essential for the optimal function of numerous enzymes that are involved in mitochondrial energy metabolism (Wikipedia). Cardiolipin biosynthesis occurs mainly in the mitochondria, but there also exists an alternative synthesis route for CDP-diacylglycerol that takes place in the endoplasmic reticulum. This second route may supplement this pathway. All membrane-localized enzymes are coloured dark green in the image. First, dihydroxyacetone phosphate (or glycerone phosphate) from glycolysis is used by the cytosolic enzyme glycerol-3-phosphate dehydrogenase [NAD(+)] to synthesize sn-glycerol 3-phosphate. Second, the mitochondrial outer membrane enzyme glycerol-3-phosphate acyltransferase esterifies an acyl-group to the sn-1 position of sn-glycerol 3-phosphate to form 1-acyl-sn-glycerol 3-phosphate (lysophosphatidic acid or LPA). Third, the enzyme 1-acyl-sn-glycerol-3-phosphate acyltransferase converts LPA into phosphatidic acid (PA or 1,2-diacyl-sn-glycerol 3-phosphate) by esterifying an acyl-group to the sn-2 position of the glycerol backbone. PA is then transferred to the inner mitochondrial membrane to continue cardiolipin synthesis. Fourth, magnesium-dependent phosphatidate cytidylyltransferase catalyzes the conversion of PA into CDP-diacylglycerol. Fifth, CDP-diacylglycerol--glycerol-3-phosphate 3-phosphatidyltransferase synthesizes phosphatidylglycerophosphate (PGP). Sixth, phosphatidylglycerophosphatase and protein-tyrosine phosphatase dephosphorylates PGP to form phosphatidylglycerol (PG). Last, cardiolipin synthase catalyzes the synthesis of cardiolipin by transferring a phosphatidyl group from a second CDP-diacylglycerol to PG. It requires a divalent metal cation cofactor.

## References
PMID 3027100, PMID 3755721, PMID 3015943, PMID 1721057, PMID 16682971, PMID 16141072